Nitrogen cycle - Microbacter sp. GSS18
KEGG pathway mica01310
Organism: Microbacter sp. GSS18 (Prokaryotes > Bacteria > Bacteroidota > Microbacter)
The steps and any description are KEGG's general ones. This genome's genes are matched to them by orthology.
Class: Pathway map

Assimilatory nitrate reduction, nitrate => ammonia (module M00531, partly present)
(1) Nitrate => Nitrite. Nitrite + Acceptor + H2O <=> Nitrate + Reduced acceptor (R00798, EC 1.7.99.-). Catalysed by assimilatory nitrate reductase electron transfer subunit: P0L94_06730; assimilatory nitrate reductase catalytic subunit: P0L94_06725.
(2) Nitrite => Ammonia. Ammonia + 3 NAD+ + 2 H2O <=> Nitrite + 3 NADH + 3 H+ (R00787, EC 1.7.1.15). Catalysed by nitrite reductase (NADH) large subunit: nirB (P0L94_06710); nitrite reductase (NADH) small subunit: nirD (P0L94_06715).
